Cardiolipin Biosynthesis CL(22:6(4Z,7Z,10Z,13Z,16Z,19Z)/18:2(9Z,12Z)/22:5(7Z,10Z,13Z,16Z,19Z)/22:5(4Z,7Z,10Z,13Z,16Z)) (SMP0325836)

Organism: Mus musculus
Category: Metabolite Pathway / Metabolic

Summary:
Cardiolipin (CL) is an important component of the inner mitochondrial membrane where it constitutes about 20% of the total lipid composition. It is essential for the optimal function of numerous enzymes that are involved in mitochondrial energy metabolism (Wikipedia). Cardiolipin biosynthesis occurs mainly in the mitochondria, but there also exists an alternative synthesis route for CDP-diacylglycerol that takes place in the endoplasmic reticulum. This second route may supplement this pathway. All membrane-localized enzymes are coloured dark green in the image. First, dihydroxyacetone phosphate (or glycerone phosphate) from glycolysis is used by the cytosolic enzyme glycerol-3-phosphate dehydrogenase [NAD(+)] to synthesize sn-glycerol 3-phosphate. Second, the mitochondrial outer membrane enzyme glycerol-3-phosphate acyltransferase esterifies an acyl-group to the sn-1 position of sn-glycerol 3-phosphate to form 1-acyl-sn-glycerol 3-phosphate (lysophosphatidic acid or LPA). Third, the enzyme 1-acyl-sn-glycerol-3-phosphate acyltransferase converts LPA into phosphatidic acid (PA or 1,2-diacyl-sn-glycerol 3-phosphate) by esterifying an acyl-group to the sn-2 position of the glycerol backbone. PA is then transferred to the inner mitochondrial membrane to continue cardiolipin synthesis. Fourth, magnesium-dependent phosphatidate cytidylyltransferase catalyzes the conversion of PA into CDP-diacylglycerol. Fifth, CDP-diacylglycerol--glycerol-3-phosphate 3-phosphatidyltransferase synthesizes phosphatidylglycerophosphate (PGP). Sixth, phosphatidylglycerophosphatase and protein-tyrosine phosphatase dephosphorylates PGP to form phosphatidylglycerol (PG). Last, cardiolipin synthase catalyzes the synthesis of cardiolipin by transferring a phosphatidyl group from a second CDP-diacylglycerol to PG. It requires a divalent metal cation cofactor.

References:
PMID 3027100, PMID 3755721, PMID 3015943, PMID 1721057, PMID 16682971, PMID 16141072